One subsystem of Shewanella_oneidensis_MR-1_SEED_model (cdanielmachado/carveme_paper), a genome-scale metabolic model of Shewanella oneidensis: 16 reactions and 17 genes.
The model file names no subsystems; reactions are grouped by the subsystem or pathway that their identifiers have in BiGG, VMH, KEGG or MetaCyc, so a group may be only a fragment of its pathway.

- ATP + D-Ribose <-> ADP + H+ + ribose-5-phosphate in the cytosol_0. ATP:D-ribose 5-phosphotransferase (EC 2.7.1.15), encoded by SO0810.
- ribose-5-phosphate <-> D-Ribulose5-phosphate in the cytosol_0. D ribose 5 phosphate aldose ketose isomerase (EC 5.3.1.6), encoded by SO1150.
- D-Ribulose5-phosphate <-> D-Xylulose5-phosphate in the cytosol_0. D-Ribulose-5-phosphate 3-epimerase (EC 5.1.3.1), encoded by SO0292 or SO3160.
- Phosphate + D-Xylulose5-phosphate -> H2O + Glyceraldehyde3-phosphate + Acetylphosphate in the cytosol_0. D Xylulose 5 phosphate D glyceraldehyde 3 phosphate lyase adding phosphate acetyl phosphate forming (EC 4.1.2.22, 4.1.2.9), encoded by SO3542.
- 2-Keto-3-deoxy-6-phosphogluconate <-> Pyruvate + Glyceraldehyde3-phosphate in the cytosol_0. 2 dehydro 3 deoxy D gluconate 6 phosphate D glyceraldehyde 3 phosphate lyase (EC 4.1.2.-, 4.1.2.14), encoded by SO2486 and SO2486.
- Glyceraldehyde3-phosphate + Sedoheptulose7-phosphate <-> D-fructose-6-phosphate + D-Erythrose4-phosphate in the cytosol_0. sedoheptulose 7 phosphate D glyceraldehyde 3 phosphate glyceronetransferase (EC 2.2.1.2), encoded by SO3546.
- deoxyribose-5-phosphate <-> Acetaldehyde + Glyceraldehyde3-phosphate in the cytosol_0. 2 deoxy D ribose 5 phosphate acetaldehyde lyase D glyceraldehyde 3 phosphate forming (EC 4.1.2.4), encoded by SO1217.
- Glyceraldehyde3-phosphate + Sedoheptulose7-phosphate <-> ribose-5-phosphate + D-Xylulose5-phosphate in the cytosol_0. Sedoheptulose 7 phosphate D glyceraldehyde 3 phosphate glycolaldehyde transferase (EC 2.2.1.1), encoded by SO0930.
- ATP + ribose-5-phosphate <-> AMP + H+ + PRPP in the cytosol_0. ATP D ribose 5 phosphate diphosphotransferase (EC 2.7.6.1), encoded by SO1980 or SO3837.
- Ribose 1-phosphate <-> ribose-5-phosphate in the cytosol_0. D-Ribose 1,5-phosphomutase (EC 5.4.2.2, 5.4.2.7), encoded by SO1219.
- deoxyribose-1-phosphate <-> deoxyribose-5-phosphate in the cytosol_0. 2-Deoxy-D-ribose 1-phosphate 1,5-phosphomutase (EC 5.4.2.7), encoded by SO1219.
- ADP + H+ + deoxyribose-5-phosphate <-> ATP + Thyminose in the cytosol_0. Deoxyribokinase (EC 2.7.1.15), encoded by SO0810.
- NADP + beta-D-Glucose 6-phosphate <-> NADPH + H+ + 6-phospho-D-glucono-1-5-lactone in the cytosol_0. beta-D-Glucose-6-phosphate:NADP+ 1-oxoreductase (EC 1.1.1.49), encoded by SO2489.
- H2O + 6-phospho-D-glucono-1-5-lactone -> H+ + 6-Phospho-D-gluconate in the cytosol_0. 6-Phospho-D-glucono-1,5-lactone lactonohydrolase (EC 3.1.1.31), encoded by SO2488 or NP_718075.1.
- 6-Phospho-D-gluconate -> H2O + 2-Keto-3-deoxy-6-phosphogluconate in the cytosol_0. 6 Phospho D gluconate hydro lyase2 dehydro 3 deoxy 6 phospho D gluconate forming (EC 4.2.1.12), encoded by SO2487.
- NADP + 6-Phospho-D-gluconate -> NADPH + CO2 + D-Ribulose5-phosphate in the cytosol_0. 6-Phospho-D-gluconate:NADP+ 2-oxidoreductase (decarboxylating) (EC 1.1.1.351, 1.1.1.44), encoded by SO1902.

Genes: SO2486, SO1150, SO0810, SO2487, SO0292, SO3160, SO2488, NP_718075.1, SO3546, SO1219, SO1217, SO1980, SO3837, SO1902, SO3542, SO0930, SO2489

Subsystem: Pentose phosphate pathway